# Streptomycin biosynthesis - Arcobacter sp. 15-2
KEGG pathway arco00521
Organism: Arcobacter sp. 15-2 (Prokaryotes > Bacteria > Campylobacterota > Arcobacter)
Projected from a reference pathway through KEGG orthologs, so not all of it need apply to this organism.
Only part of this genome's gene assignments is listed here.
Class: Metabolism > Biosynthesis of other secondary metabolites

[Reactions]
  D-Glucose 1-phosphate <=> D-Glucose 6-phosphate (R08639, EC 5.4.2.2). Catalysed by phosphoglucomutase: pgm (ALC152_17390).
